One subsystem of AGORA 1.03 Clostridium botulinum Bf, a genome-scale metabolic model of Clostridium botulinum Bf: 6 reactions and 7 genes.

reaction | equation | compartment | EC | gene rule | PMID
Galactokinase | ATP + D-Galactose => ADP + (2R,3R,4S,5R,6R)-3,4,5-trihydroxy-6-(hydroxymethyl)oxan-2-yl phosphate + H+ | cytosol | - | - | -
UDPglucose-Hexose-1-Phosphate Uridylyltransferase | (2R,3R,4S,5R,6R)-3,4,5-trihydroxy-6-(hydroxymethyl)oxan-2-yl phosphate + UDPglucose <=> D-Glucose 1-phosphate + UDP-D-galactose(2-) | cytosol | 2.7.7.12 | - | -
UTP-Glucose-1-Phosphate Uridylyltransferase | D-Glucose 1-phosphate + H+ + UTP <=> Diphosphate + UDPglucose | cytosol | - | g.1519.peg.3488 | -
UDPglucose 4-Epimerase | UDPglucose <=> UDP-D-galactose(2-) | cytosol | 5.1.3.2 | g.1519.peg.1072 or g.1519.peg.1584 or g.1519.peg.1167 or g.1519.peg.693 | -
Galactitol-1-phosphate dehydrogenase | Galactitol 1-phosphate + NAD+ <=> H+ + NADH + D-Tagatose 6-phosphate | cytosol | 1.1.1.251, 1.1.1. | ((g.1519.peg.3781)) or ((g.1519.peg.3781)) | -
Tagatose-bisphosphate aldolase | D-Tagatose 1,6-biphosphate <=> Dihydroxyacetone phosphate + Glyceraldehyde 3-phosphate | cytosol | 4.1.2.40 | g.1519.peg.3555 | -

Genes: g.1519.peg.3488, g.1519.peg.3781, g.1519.peg.3555, g.1519.peg.1072, g.1519.peg.1584, g.1519.peg.1167, g.1519.peg.693

Subsystem: Galactose metabolism